Zeatin biosynthesis in Salmonella enterica subsp enterica serovar Enteritidis str 648905 5 18
Subsystem of AGORA2 Salmonella enterica subsp enterica serovar Enteritidis str 648905 5 18, a genome-scale metabolic model of Salmonella enterica subsp enterica serovar Enteritidis str 648905 5 18, version 2.01. It holds 3 reactions and 3 genes.

reaction | equation | compartment | EC | gene rule | PMID
2-Isopentenyl-diphosphate:ATP delta2-isopentenyltransferase | ATP + Dimethylallyl diphosphate + H+ ⇌ Isopentenyladenosine-5-triphosphate + Diphosphate | cytosol | - | WP_000764713.1 or SEEE5518_RS43385 | -
O-Acetyl-L-serine acetate-lyase (adding N6-substituted adenine) | O-Acetyl-L-serine + trans-Zeatin ⇌ Acetate + H+ + Lupinate | cytosol | - | WP_001109233.1 | -
2-Isopentenyl-diphosphate:ADP delta2-isopentenyltransferase | ADP + Dimethylallyl diphosphate + H+ ⇌ Isopnetenyladenosine-5-diphosphate + Diphosphate | cytosol | - | SEEE5518_RS43385 or WP_000764713.1 | -